L_lactis_NZ9000 (DriesClose/Validation-PaRMMoSaHN), a genome-scale metabolic model of an organism or community that the file does not name: subsystems with one or two reactions (part 3 of 4)

- Isopentenyldiphosphate + Farnesyldiphosphate => PPi + H+ + Geranylgeranyl diphosphate in the cytosol. trans,trans-Farnesyl-diphosphate:isopentenyl-diphosphate farnesyltranstransferase (EC 2.5.1.29), encoded by KDHFCO_08770.
Subsystem: paspaline biosynthesis

- Isopentenyldiphosphate + Farnesyldiphosphate => PPi + H+ + Geranylgeranyl diphosphate in the cytosol. trans,trans-Farnesyl-diphosphate:isopentenyl-diphosphate farnesyltranstransferase (EC 2.5.1.29), encoded by KDHFCO_08770.
Subsystem: brassicicene C biosynthesis

- Isopentenyldiphosphate + Farnesyldiphosphate => PPi + H+ + Geranylgeranyl diphosphate in the cytosol. trans,trans-Farnesyl-diphosphate:isopentenyl-diphosphate farnesyltranstransferase (EC 2.5.1.29), encoded by KDHFCO_08770.
Subsystem: ophiobolin F biosynthesis

- ATP + D-fructose-1-phosphate => H+ + ADP + D-fructose-1,6-bisphosphate in the cytosol. ATP:D-fructose-1-phosphate 6-phosphotransferase (EC 2.7.1.56), encoded by KDHFCO_08145.
- ATP + D-Tagatose 6-phosphate => H+ + ADP + D-Tagatose 1,6-biphosphate in the cytosol. ATP:D-tagatose-6-phosphate 1-phosphotransferase (EC 2.7.1.11), encoded by KDHFCO_05860 or KDHFCO_08145.
Subsystem: fructose degradation

- 2 H+ + 2 NADH + HMG-CoA => 2 NAD + CoA + Mevalonic acid in the cytosol. (R)-Mevalonate:NAD+ oxidoreductase (CoA-acetylating) (EC 1.1.1.88), encoded by KDHFCO_04875.
Subsystem: mevalonate degradation

- N-Acetyl-D-glucosamine 6-phosphate <=> N-Acetylmannosamine 6-phosphate in the cytosol. N-Acetyl-D-glucosamine 6-phosphate 2-epimerase (EC 5.1.3.9), encoded by KDHFCO_06885.
- N-Acyl-D-mannosamine 6-phosphate <=> N-Acyl-D-glucosamine 6-phosphate in the cytosol. N-Acyl-D-glucosamine 6-phosphate 2-epimerase (EC 5.1.3.9), encoded by KDHFCO_06885.
Subsystem: N-acetylneuraminate and N-acetylmannosamine degradation I

- NAD + Retinol <=> H+ + NADH + Retinal in the cytosol. Retinol:NAD+ oxidoreductase (EC 1.1.1.1), encoded by KDHFCO_00495 or KDHFCO_04990 or KDHFCO_12640.
Subsystem: retinoate biosynthesis I

- H2O + Thiamin => H+ + Toxopyrimidine + 4-Methyl-5--2-hydroxyethyl-thiazole in the cytosol. Thiamin hydrolase (EC 3.5.99.2), encoded by KDHFCO_10160.
Subsystem: base-degraded thiamine salvage

- H2O + O2 + Tryptamine => NH3 + H2O2 + Indoleacetaldehyde in the cytosol. Tryptamine:oxygen oxidoreductase(deaminating)(flavin-containing) (EC 1.4.3.4, 1.4.3.9), encoded by KDHFCO_01795.
Subsystem: beta-alanine biosynthesis I

- H2O + O2 + Tryptamine => NH3 + H2O2 + Indoleacetaldehyde in the cytosol. Tryptamine:oxygen oxidoreductase(deaminating)(flavin-containing) (EC 1.4.3.4, 1.4.3.9), encoded by KDHFCO_01795.
Subsystem: N-methyl-Δ1-pyrrolinium cation biosynthesis

- ATP + CoA + Ferulate => PPi + H+ + AMP + Feruloyl-CoA in the cytosol. Ferulate:CoA ligase (AMP-forming) (EC 6.2.1.34), encoded by KDHFCO_09475.
Subsystem: flavonoid biosynthesis

- ATP + CoA + Ferulate => PPi + H+ + AMP + Feruloyl-CoA in the cytosol. Ferulate:CoA ligase (AMP-forming) (EC 6.2.1.34), encoded by KDHFCO_09475.
Subsystem: xanthohumol biosynthesis

- ATP + CoA + Ferulate => PPi + H+ + AMP + Feruloyl-CoA in the cytosol. Ferulate:CoA ligase (AMP-forming) (EC 6.2.1.34), encoded by KDHFCO_09475.
Subsystem: chlorogenic acid biosynthesis II

- ATP + CoA + Ferulate => PPi + H+ + AMP + Feruloyl-CoA in the cytosol. Ferulate:CoA ligase (AMP-forming) (EC 6.2.1.34), encoded by KDHFCO_09475.
Subsystem: phaselate biosynthesis

- ATP + CoA + Ferulate => PPi + H+ + AMP + Feruloyl-CoA in the cytosol. Ferulate:CoA ligase (AMP-forming) (EC 6.2.1.34), encoded by KDHFCO_09475.
Subsystem: ferulate degradation

- ATP + CoA + Ferulate => PPi + H+ + AMP + Feruloyl-CoA in the cytosol. Ferulate:CoA ligase (AMP-forming) (EC 6.2.1.34), encoded by KDHFCO_09475.
Subsystem: caffeoylglucarate biosynthesis

- ATP + CoA + Ferulate => PPi + H+ + AMP + Feruloyl-CoA in the cytosol. Ferulate:CoA ligase (AMP-forming) (EC 6.2.1.34), encoded by KDHFCO_09475.
Subsystem: umbelliferone biosynthesis

- ATP + CoA + Ferulate => PPi + H+ + AMP + Feruloyl-CoA in the cytosol. Ferulate:CoA ligase (AMP-forming) (EC 6.2.1.34), encoded by KDHFCO_09475.
Subsystem: 4-coumarate degradation (anaerobic)

- ATP + CoA + Ferulate => PPi + H+ + AMP + Feruloyl-CoA in the cytosol. Ferulate:CoA ligase (AMP-forming) (EC 6.2.1.34), encoded by KDHFCO_09475.
Subsystem: naringenin biosynthesis (engineered)

- ATP + CoA + Ferulate => PPi + H+ + AMP + Feruloyl-CoA in the cytosol. Ferulate:CoA ligase (AMP-forming) (EC 6.2.1.34), encoded by KDHFCO_09475.
Subsystem: hydroxycinnamate sugar acid ester biosynthesis

- ATP + CoA + Ferulate => PPi + H+ + AMP + Feruloyl-CoA in the cytosol. Ferulate:CoA ligase (AMP-forming) (EC 6.2.1.34), encoded by KDHFCO_09475.
Subsystem: Amaryllidacea alkaloids biosynthesis

- ATP + CoA + Ferulate => PPi + H+ + AMP + Feruloyl-CoA in the cytosol. Ferulate:CoA ligase (AMP-forming) (EC 6.2.1.34), encoded by KDHFCO_09475.
Subsystem: flavonoid di-C-glucosylation

- ATP + CoA + Ferulate => PPi + H+ + AMP + Feruloyl-CoA in the cytosol. Ferulate:CoA ligase (AMP-forming) (EC 6.2.1.34), encoded by KDHFCO_09475.
Subsystem: 4-coumarate degradation (aerobic)

- ATP + CoA + Ferulate => PPi + H+ + AMP + Feruloyl-CoA in the cytosol. Ferulate:CoA ligase (AMP-forming) (EC 6.2.1.34), encoded by KDHFCO_09475.
Subsystem: trans-caffeate degradation (aerobic)

- H+ + NADPH + 2-Oxopropanal => NADP + L-Lactaldehyde in the cytosol. (S)-Lactaldehyde:NADP+ oxidoreductase (EC 1.1.1.283), encoded by KDHFCO_01455 or KDHFCO_01865 or KDHFCO_06540 or KDHFCO_10675.
Subsystem: methylglyoxal degradation II

- 2-Oxoglutarate + 5-Aminopentanoate <=> L-Glutamate + 5-Oxopentanoate in the cytosol. 5-Aminopentanoate:2-oxoglutarate aminotransferase (EC 2.6.1.48), encoded by KDHFCO_09125.
Subsystem: L-lysine degradation III

- 2-Oxoglutarate + 5-Aminopentanoate <=> L-Glutamate + 5-Oxopentanoate in the cytosol. 5-Aminopentanoate:2-oxoglutarate aminotransferase (EC 2.6.1.48), encoded by KDHFCO_09125.
Subsystem: L-lysine degradation IV

- Glucose-1-phosphate + TTP <=> PPi + dTDPglucose in the cytosol. dTTP:alpha-D-glucose-1-phosphate thymidylyltransferase (EC 2.7.7.24), encoded by KDHFCO_01090.
- dTDPglucose => H2O + dTDP-4-oxo-6-deoxy-D-glucose in the cytosol. dTDPglucose 4,6-hydro-lyase (EC 4.2.1.46), encoded by KDHFCO_01105.
Subsystem: dTDP-D-forosamine biosynthesis

- Glucose-1-phosphate + TTP <=> PPi + dTDPglucose in the cytosol. dTTP:alpha-D-glucose-1-phosphate thymidylyltransferase (EC 2.7.7.24), encoded by KDHFCO_01090.
- dTDPglucose => H2O + dTDP-4-oxo-6-deoxy-D-glucose in the cytosol. dTDPglucose 4,6-hydro-lyase (EC 4.2.1.46), encoded by KDHFCO_01105.
Subsystem: dTDP-D-desosamine biosynthesis

- Glucose-1-phosphate + TTP <=> PPi + dTDPglucose in the cytosol. dTTP:alpha-D-glucose-1-phosphate thymidylyltransferase (EC 2.7.7.24), encoded by KDHFCO_01090.
- dTDPglucose => H2O + dTDP-4-oxo-6-deoxy-D-glucose in the cytosol. dTDPglucose 4,6-hydro-lyase (EC 4.2.1.46), encoded by KDHFCO_01105.
Subsystem: dTDP-3-acetamido-alpha-D-fucose biosynthesis

- Glucose-1-phosphate + TTP <=> PPi + dTDPglucose in the cytosol. dTTP:alpha-D-glucose-1-phosphate thymidylyltransferase (EC 2.7.7.24), encoded by KDHFCO_01090.
- dTDPglucose => H2O + dTDP-4-oxo-6-deoxy-D-glucose in the cytosol. dTDPglucose 4,6-hydro-lyase (EC 4.2.1.46), encoded by KDHFCO_01105.
Subsystem: dTDP-D-olivose, dTDP-D-oliose and dTDP-D-mycarose biosynthesis

- Glucose-1-phosphate + TTP <=> PPi + dTDPglucose in the cytosol. dTTP:alpha-D-glucose-1-phosphate thymidylyltransferase (EC 2.7.7.24), encoded by KDHFCO_01090.
- dTDPglucose => H2O + dTDP-4-oxo-6-deoxy-D-glucose in the cytosol. dTDPglucose 4,6-hydro-lyase (EC 4.2.1.46), encoded by KDHFCO_01105.
Subsystem: dTDP-L-olivose biosynthesis

- Glucose-1-phosphate + TTP <=> PPi + dTDPglucose in the cytosol. dTTP:alpha-D-glucose-1-phosphate thymidylyltransferase (EC 2.7.7.24), encoded by KDHFCO_01090.
- dTDPglucose => H2O + dTDP-4-oxo-6-deoxy-D-glucose in the cytosol. dTDPglucose 4,6-hydro-lyase (EC 4.2.1.46), encoded by KDHFCO_01105.
Subsystem: dTDP-L-mycarose biosynthesis

- Glucose-1-phosphate + TTP <=> PPi + dTDPglucose in the cytosol. dTTP:alpha-D-glucose-1-phosphate thymidylyltransferase (EC 2.7.7.24), encoded by KDHFCO_01090.
- dTDPglucose => H2O + dTDP-4-oxo-6-deoxy-D-glucose in the cytosol. dTDPglucose 4,6-hydro-lyase (EC 4.2.1.46), encoded by KDHFCO_01105.
Subsystem: dTDP-L-megosamine biosynthesis

- Glucose-1-phosphate + TTP <=> PPi + dTDPglucose in the cytosol. dTTP:alpha-D-glucose-1-phosphate thymidylyltransferase (EC 2.7.7.24), encoded by KDHFCO_01090.
- dTDPglucose => H2O + dTDP-4-oxo-6-deoxy-D-glucose in the cytosol. dTDPglucose 4,6-hydro-lyase (EC 4.2.1.46), encoded by KDHFCO_01105.
Subsystem: dTDP-4-O-demethyl-beta-L-noviose biosynthesis

- Glucose-1-phosphate + TTP <=> PPi + dTDPglucose in the cytosol. dTTP:alpha-D-glucose-1-phosphate thymidylyltransferase (EC 2.7.7.24), encoded by KDHFCO_01090.
- dTDPglucose => H2O + dTDP-4-oxo-6-deoxy-D-glucose in the cytosol. dTDPglucose 4,6-hydro-lyase (EC 4.2.1.46), encoded by KDHFCO_01105.
Subsystem: dTDP-D-beta-fucofuranose biosynthesis

- Glucose-1-phosphate + TTP <=> PPi + dTDPglucose in the cytosol. dTTP:alpha-D-glucose-1-phosphate thymidylyltransferase (EC 2.7.7.24), encoded by KDHFCO_01090.
- dTDPglucose => H2O + dTDP-4-oxo-6-deoxy-D-glucose in the cytosol. dTDPglucose 4,6-hydro-lyase (EC 4.2.1.46), encoded by KDHFCO_01105.
Subsystem: dTDP-N-acetylthomosamine biosynthesis

- Glucose-1-phosphate + TTP <=> PPi + dTDPglucose in the cytosol. dTTP:alpha-D-glucose-1-phosphate thymidylyltransferase (EC 2.7.7.24), encoded by KDHFCO_01090.
- dTDPglucose => H2O + dTDP-4-oxo-6-deoxy-D-glucose in the cytosol. dTDPglucose 4,6-hydro-lyase (EC 4.2.1.46), encoded by KDHFCO_01105.
Subsystem: dTDP-N-acetylviosamine biosynthesis

- Glucose-1-phosphate + TTP <=> PPi + dTDPglucose in the cytosol. dTTP:alpha-D-glucose-1-phosphate thymidylyltransferase (EC 2.7.7.24), encoded by KDHFCO_01090.
- dTDPglucose => H2O + dTDP-4-oxo-6-deoxy-D-glucose in the cytosol. dTDPglucose 4,6-hydro-lyase (EC 4.2.1.46), encoded by KDHFCO_01105.
Subsystem: dTDP-3-acetamido-3,6-dideoxy-alpha-D-glucose biosynthesis

- Glucose-1-phosphate + TTP <=> PPi + dTDPglucose in the cytosol. dTTP:alpha-D-glucose-1-phosphate thymidylyltransferase (EC 2.7.7.24), encoded by KDHFCO_01090.
- dTDPglucose => H2O + dTDP-4-oxo-6-deoxy-D-glucose in the cytosol. dTDPglucose 4,6-hydro-lyase (EC 4.2.1.46), encoded by KDHFCO_01105.
Subsystem: dTDP-6-deoxy-alpha-D-allose biosynthesis

- Glucose-1-phosphate + TTP <=> PPi + dTDPglucose in the cytosol. dTTP:alpha-D-glucose-1-phosphate thymidylyltransferase (EC 2.7.7.24), encoded by KDHFCO_01090.
- dTDPglucose => H2O + dTDP-4-oxo-6-deoxy-D-glucose in the cytosol. dTDPglucose 4,6-hydro-lyase (EC 4.2.1.46), encoded by KDHFCO_01105.
Subsystem: dTDP-alpha-D-mycaminose biosynthesis

- Glucose-1-phosphate + TTP <=> PPi + dTDPglucose in the cytosol. dTTP:alpha-D-glucose-1-phosphate thymidylyltransferase (EC 2.7.7.24), encoded by KDHFCO_01090.
- dTDPglucose => H2O + dTDP-4-oxo-6-deoxy-D-glucose in the cytosol. dTDPglucose 4,6-hydro-lyase (EC 4.2.1.46), encoded by KDHFCO_01105.
Subsystem: dTDP-beta-L-4-epi-vancosamine biosynthesis

- Glucose-1-phosphate + TTP <=> PPi + dTDPglucose in the cytosol. dTTP:alpha-D-glucose-1-phosphate thymidylyltransferase (EC 2.7.7.24), encoded by KDHFCO_01090.
- dTDPglucose => H2O + dTDP-4-oxo-6-deoxy-D-glucose in the cytosol. dTDPglucose 4,6-hydro-lyase (EC 4.2.1.46), encoded by KDHFCO_01105.
Subsystem: dTDP-beta-L-digitoxose biosynthesis

- Glucose-1-phosphate + TTP <=> PPi + dTDPglucose in the cytosol. dTTP:alpha-D-glucose-1-phosphate thymidylyltransferase (EC 2.7.7.24), encoded by KDHFCO_01090.
- dTDPglucose => H2O + dTDP-4-oxo-6-deoxy-D-glucose in the cytosol. dTDPglucose 4,6-hydro-lyase (EC 4.2.1.46), encoded by KDHFCO_01105.
Subsystem: dTDP-D-ravidosamine and dTDP-4-acetyl-D-ravidosamine biosynthesis

- Glucose-1-phosphate + TTP <=> PPi + dTDPglucose in the cytosol. dTTP:alpha-D-glucose-1-phosphate thymidylyltransferase (EC 2.7.7.24), encoded by KDHFCO_01090.
- dTDPglucose => H2O + dTDP-4-oxo-6-deoxy-D-glucose in the cytosol. dTDPglucose 4,6-hydro-lyase (EC 4.2.1.46), encoded by KDHFCO_01105.
Subsystem: dTDP-L-daunosamine biosynthesis

- Glucose-1-phosphate + TTP <=> PPi + dTDPglucose in the cytosol. dTTP:alpha-D-glucose-1-phosphate thymidylyltransferase (EC 2.7.7.24), encoded by KDHFCO_01090.
- dTDPglucose => H2O + dTDP-4-oxo-6-deoxy-D-glucose in the cytosol. dTDPglucose 4,6-hydro-lyase (EC 4.2.1.46), encoded by KDHFCO_01105.
Subsystem: dTDP-sibirosamine biosynthesis

- Indoleglycerol phosphate <=> indol + Glyceraldehyde3-phosphate in the cytosol. (1S,2R)-1-C-(indol-3-yl)glycerol 3-phosphate D-glyceraldehyde-3-phosphate-lyase (EC 4.2.1.20), encoded by KDHFCO_05460 and KDHFCO_05465.
Subsystem: DIBOA-glucoside biosynthesis

- NAD + (S,S)-2,3-Butanediol <=> H+ + NADH + ACTN in the cytosol. (S,S)-Butane-2,3-diol:NAD+ oxidoreductase (EC 1.1.1.76), encoded by KDHFCO_01795 or KDHFCO_08510.
Subsystem: (S,S)-butanediol degradation

- NAD + (S,S)-2,3-Butanediol <=> H+ + NADH + ACTN in the cytosol. (S,S)-Butane-2,3-diol:NAD+ oxidoreductase (EC 1.1.1.76), encoded by KDHFCO_01795 or KDHFCO_08510.
Subsystem: (S,S)-butanediol biosynthesis

- H+ + NADH + Propanal <=> NAD + Optal in the cytosol. Propane-1,3-diol:NAD+ 1-oxidoreductase (EC 1.1.1.1), encoded by KDHFCO_04990 or KDHFCO_12640.
- NAD + 1,3-Propanediol <=> H+ + NADH + 3-Hydroxypropanal in the cytosol. propane-1,3-diol:NAD+ 1-oxidoreductase (EC 1.1.1.202), encoded by KDHFCO_12640.
Subsystem: glycerol degradation III

- NAD + Bilirubin <=> H+ + NADH + Biliverdin in the cytosol. Bilirubin:NAD+ oxidoreductase (EC 1.3.1.24), encoded by KDHFCO_07575.
- NADP + Bilirubin <=> H+ + NADPH + Biliverdin in the cytosol. Bilirubin:NADP+ oxidoreductase (EC 1.3.1.24), encoded by KDHFCO_07575.
Subsystem: heme degradation I

- D-Xylonate => H2O + 2-Dehydro-3-deoxy-D-xylonate in the cytosol. D-Xylonate hydro-lyase (EC 4.2.1.82), encoded by KDHFCO_06695.
Subsystem: D-xylose degradation IV

- D-Xylonate => H2O + 2-Dehydro-3-deoxy-D-xylonate in the cytosol. D-Xylonate hydro-lyase (EC 4.2.1.82), encoded by KDHFCO_06695.
Subsystem: D-xylose degradation VI

- NAD + D-Mannonate <=> H+ + NADH + D-Fructuronate in the cytosol. D-Mannonate:NAD+ 5-oxidoreductase (EC 1.1.1.57), encoded by KDHFCO_04490.
- D-Mannonate => H2O + 2-keto-3-deoxygluconate in the cytosol. D-mannonate hydro-lyase (EC 4.2.1.8), encoded by KDHFCO_04495.
Subsystem: D-fructuronate degradation

- NADP + Pantoate <=> H+ + NADPH + 2-Dehydropantoate in the cytosol. (R)-Pantoate:NADP+ 2-oxidoreductase (EC 1.1.1.169), encoded by KDHFCO_05915.
Subsystem: phosphopantothenate biosynthesis III (archaebacteria)

- L-Arabinonate => H2O + 2-Dehydro-3-deoxy-L-pentonate in the cytosol. L-Arabinonate hydro-lyase (EC 4.2.1.25), encoded by KDHFCO_06695.
Subsystem: L-arabinose degradation IV

- L-Arabinonate => H2O + 2-Dehydro-3-deoxy-L-pentonate in the cytosol. L-Arabinonate hydro-lyase (EC 4.2.1.25), encoded by KDHFCO_06695.
Subsystem: L-arabinose degradation V

- NADP + (+)-Neomenthol <=> H+ + NADPH + l-Menthone in the cytosol. (+)-neomenthol:NADP+ oxidoreductase (EC 1.1.1.208), encoded by KDHFCO_00820.
Subsystem: menthol biosynthesis

- NADP + 1,2-Propanediol <=> H+ + NADPH + Lactaldehyde in the cytosol. Propane-1,2-diol:NAD+ 1-oxidoreductase (EC 1.1.1.21, 1.1.1.139), encoded by KDHFCO_01455 or KDHFCO_01865 or KDHFCO_06540 or KDHFCO_10675.
- NADP + (2S)-propane-1,2-diol <=> H+ + NADPH + L-Lactaldehyde in the cytosol. Propane-1,2-diol:NAD+ 1-oxidoreductase (EC 1.1.1.21, 1.1.1.139), encoded by KDHFCO_01455 or KDHFCO_01865 or KDHFCO_06540 or KDHFCO_10675.
Subsystem: 1,2-propanediol biosynthesis from lactate (engineered)

- NAD + 2-phenylethanol <=> H+ + NADH + alpha-Tolualdehyde in the cytosol. Phenylethylalcohol:NAD+ oxidoreductase (EC 1.1.1.1), encoded by KDHFCO_04990 or KDHFCO_12640.
- NAD + Tyrosol <=> H+ + NADH + 4-Hydroxyphenylacetaldehyde in the cytosol. 4-Hydroxyphenylethanol:NAD+ oxidoreductase (EC 1.1.1.1), encoded by KDHFCO_04990 or KDHFCO_12640.
Subsystem: m-cresol degradation

- NAD + 2-phenylethanol <=> H+ + NADH + alpha-Tolualdehyde in the cytosol. Phenylethylalcohol:NAD+ oxidoreductase (EC 1.1.1.1), encoded by KDHFCO_04990 or KDHFCO_12640.
- NAD + Tyrosol <=> H+ + NADH + 4-Hydroxyphenylacetaldehyde in the cytosol. 4-Hydroxyphenylethanol:NAD+ oxidoreductase (EC 1.1.1.1), encoded by KDHFCO_04990 or KDHFCO_12640.
Subsystem: 1,3-dimethylbenzene degradation to 3-methylbenzoate

- NAD + 2-phenylethanol <=> H+ + NADH + alpha-Tolualdehyde in the cytosol. Phenylethylalcohol:NAD+ oxidoreductase (EC 1.1.1.1), encoded by KDHFCO_04990 or KDHFCO_12640.
- NAD + Tyrosol <=> H+ + NADH + 4-Hydroxyphenylacetaldehyde in the cytosol. 4-Hydroxyphenylethanol:NAD+ oxidoreductase (EC 1.1.1.1), encoded by KDHFCO_04990 or KDHFCO_12640.
Subsystem: 1,4-dimethylbenzene degradation to 4-methylbenzoate

- NAD + 2-phenylethanol <=> H+ + NADH + alpha-Tolualdehyde in the cytosol. Phenylethylalcohol:NAD+ oxidoreductase (EC 1.1.1.1), encoded by KDHFCO_04990 or KDHFCO_12640.
- NAD + Tyrosol <=> H+ + NADH + 4-Hydroxyphenylacetaldehyde in the cytosol. 4-Hydroxyphenylethanol:NAD+ oxidoreductase (EC 1.1.1.1), encoded by KDHFCO_04990 or KDHFCO_12640.
Subsystem: 3-chlorotoluene degradation II

- NAD + 2-phenylethanol <=> H+ + NADH + alpha-Tolualdehyde in the cytosol. Phenylethylalcohol:NAD+ oxidoreductase (EC 1.1.1.1), encoded by KDHFCO_04990 or KDHFCO_12640.
- NAD + Tyrosol <=> H+ + NADH + 4-Hydroxyphenylacetaldehyde in the cytosol. 4-Hydroxyphenylethanol:NAD+ oxidoreductase (EC 1.1.1.1), encoded by KDHFCO_04990 or KDHFCO_12640.
Subsystem: salicortin biosynthesis

- NAD + 2-phenylethanol <=> H+ + NADH + alpha-Tolualdehyde in the cytosol. Phenylethylalcohol:NAD+ oxidoreductase (EC 1.1.1.1), encoded by KDHFCO_04990 or KDHFCO_12640.
- NAD + Tyrosol <=> H+ + NADH + 4-Hydroxyphenylacetaldehyde in the cytosol. 4-Hydroxyphenylethanol:NAD+ oxidoreductase (EC 1.1.1.1), encoded by KDHFCO_04990 or KDHFCO_12640.
Subsystem: salicin biosynthesis

- NAD + 2-phenylethanol <=> H+ + NADH + alpha-Tolualdehyde in the cytosol. Phenylethylalcohol:NAD+ oxidoreductase (EC 1.1.1.1), encoded by KDHFCO_04990 or KDHFCO_12640.
- NAD + Tyrosol <=> H+ + NADH + 4-Hydroxyphenylacetaldehyde in the cytosol. 4-Hydroxyphenylethanol:NAD+ oxidoreductase (EC 1.1.1.1), encoded by KDHFCO_04990 or KDHFCO_12640.
Subsystem: toluene degradation to benzoate

- H+ + NADPH + Hg2+ => NADP + Hg in the cytosol. Hg:NADP+ oxidoreductase (EC 1.16.1.1), encoded by KDHFCO_00385 or KDHFCO_08830 or KDHFCO_12095.
Subsystem: phenylmercury acetate degradation

- NADP + Tropine <=> H+ + NADPH + Tropinone in the cytosol. pseudotropine:NADP+ 3-oxidoreductase (EC 1.1.1.206), encoded by KDHFCO_09250.
- H+ + NADPH + Tropinone <=> NADP + Pseudotropine in the cytosol. pseudotropine:NADP+ 3-oxidoreductase (EC 1.1.1.206), encoded by KDHFCO_09250.
Subsystem: calystegine biosynthesis

- H+ + FAD + Sorbitol => L-Sorbose + FADH2 in the cytosol. D-Sorbitol:(acceptor) 1-oxidoreductase (EC 1.1.99.21), encoded by KDHFCO_08510.
Subsystem: L-ascorbate biosynthesis III

- H+ + FAD + Sorbitol => L-Sorbose + FADH2 in the cytosol. D-Sorbitol:(acceptor) 1-oxidoreductase (EC 1.1.99.21), encoded by KDHFCO_08510.
Subsystem: 2-keto-L-gulonate biosynthesis

- NAD + Dulcose <=> H+ + NADH + D-Tagatose in the cytosol. Galactitol:NAD+ 2-oxidoreductase (EC 1.1.1.16), encoded by KDHFCO_08510.
Subsystem: D-altritol and galactitol degradation

- NAD + BDOH <=> H+ + NADH + ACTN in the cytosol. (R,R)-Butane-2,3-diol:NAD+ oxidoreductase (EC 1.1.1.4, 1.1.1.74), encoded by KDHFCO_08515.
Subsystem: (R,R)-butanediol degradation

- NAD + BDOH <=> H+ + NADH + ACTN in the cytosol. (R,R)-Butane-2,3-diol:NAD+ oxidoreductase (EC 1.1.1.4, 1.1.1.74), encoded by KDHFCO_08515.
Subsystem: (R,R)-butanediol biosynthesis

- D-Galactonate => H2O + 2-Dehydro-3-deoxy-D-galactonate in the cytosol. D-Galactonate hydro-lyase (EC 4.2.1.140, 4.2.1.6), encoded by KDHFCO_06695.
Subsystem: D-galactonate degradation

- 5-Dehydroquinate => H2O + 3-Dehydroshikimate in the cytosol. 3-Dehydroquinate hydro-lyase (EC 4.2.1.10), encoded by KDHFCO_04120.
Subsystem: gallate biosynthesis

- 5-Dehydroquinate => H2O + 3-Dehydroshikimate in the cytosol. 3-Dehydroquinate hydro-lyase (EC 4.2.1.10), encoded by KDHFCO_04120.
Subsystem: quinate degradation I

- O-Acetyl-L-serine + Pyrazole => H+ + Acetate + beta-Pyrazol-1-ylalanine in the cytosol. O3-acetyl-L-serine:pyrazole 1-(2-amino-2-carboxyethyl)transferase (EC 2.5.1.51), encoded by KDHFCO_09210.
Subsystem: beta-pyrazole-1-ylalanine biosynthesis

- H+ + 2-Oxo-5-guanidinopentanoate => CO2 + 4-Guanidinobutanal in the cytosol. 2-oxo-5-Guanidinopentanoate carboxy-lyase (EC 4.1.1.75), encoded by KDHFCO_06690 or KDHFCO_06850 or KDHFCO_12040.
Subsystem: L-arginine degradation VIII (arginine oxidase pathway)

- Pyruvate + L-Arginine <=> L-Alanine + 2-Oxo-5-guanidinopentanoate in the cytosol. L-arginine:pyruvate aminotransferase (EC 2.6.1.84), encoded by KDHFCO_00365 or KDHFCO_10455.
- H+ + 2-Oxo-5-guanidinopentanoate => CO2 + 4-Guanidinobutanal in the cytosol. 2-oxo-5-Guanidinopentanoate carboxy-lyase (EC 4.1.1.75), encoded by KDHFCO_06690 or KDHFCO_06850 or KDHFCO_12040.
Subsystem: L-arginine degradation IX (arginine:pyruvate transaminase pathway)

- H+ + 2-Oxo-5-guanidinopentanoate => CO2 + 4-Guanidinobutanal in the cytosol. 2-oxo-5-Guanidinopentanoate carboxy-lyase (EC 4.1.1.75), encoded by KDHFCO_06690 or KDHFCO_06850 or KDHFCO_12040.
Subsystem: L-arginine degradation XII

- H+ + L-Alanine + Pimeloyl-CoA => CO2 + CoA + 8-Amino-7-oxononanoate in the cytosol. 6-Carboxyhexanoyl-CoA:L-alanine C-carboxyhexanoyltransferase (decarboxylating) (EC 2.3.1.47), no gene assigned.
Subsystem: 8-amino-7-oxononanoate biosynthesis III

- H+ + L-Alanine + Pimeloyl-CoA => CO2 + CoA + 8-Amino-7-oxononanoate in the cytosol. 6-Carboxyhexanoyl-CoA:L-alanine C-carboxyhexanoyltransferase (decarboxylating) (EC 2.3.1.47), no gene assigned.
Subsystem: 8-amino-7-oxononanoate biosynthesis II

- 4-Methyl-5--2-phosphoethyl-thiazole + 4-Amino-2-methyl-5-diphosphomethylpyrimidine => PPi + Thiamine phosphate in the cytosol. 2-methyl-4-amino-5-hydroxymethylpyrimidine-diphosphate:4-methyl-5-(2-phosphoethyl)-thiazole 2-methyl-4-aminopyridine-5-methenyltransferase (EC 2.5.1.3), encoded by KDHFCO_06350.
- H+ + 4-Amino-2-methyl-5-diphosphomethylpyrimidine + 2-(2-Carboxy-4-methylthiazol-5-yl)ethyl phosphate => PPi + CO2 + Thiamine phosphate in the cytosol. thiamine-phosphate diphosphorylase (EC 2.5.1.3), encoded by KDHFCO_06350.
Subsystem: thiamine diphosphate biosynthesis II (Bacillus)

- 4-Methyl-5--2-phosphoethyl-thiazole + 4-Amino-2-methyl-5-diphosphomethylpyrimidine => PPi + Thiamine phosphate in the cytosol. 2-methyl-4-amino-5-hydroxymethylpyrimidine-diphosphate:4-methyl-5-(2-phosphoethyl)-thiazole 2-methyl-4-aminopyridine-5-methenyltransferase (EC 2.5.1.3), encoded by KDHFCO_06350.
- H+ + 4-Amino-2-methyl-5-diphosphomethylpyrimidine + 2-(2-Carboxy-4-methylthiazol-5-yl)ethyl phosphate => PPi + CO2 + Thiamine phosphate in the cytosol. thiamine-phosphate diphosphorylase (EC 2.5.1.3), encoded by KDHFCO_06350.
Subsystem: thiamine diphosphate biosynthesis I (E. coli)

- S-Adenosyl-L-methionine + 8-Amino-7-oxononanoate <=> 7-8-Diaminononanoate + S-Adenosyl-4-methylthio-2-oxobutanoate in the cytosol. S-Adenosyl-L-methionine:8-amino-7-oxononanoate aminotransferase (EC 2.6.1.62), encoded by KDHFCO_09125.
Subsystem: biotin biosynthesis from 8-amino-7-oxononanoate I

- H2O + NAD + 4-Trimethylammoniobutanal <=> 2 H+ + NADH + gamma-butyrobetaine in the cytosol. 4-Trimethylammoniobutanal:NAD+ 1-oxidoreductase (EC 1.2.1.3, 1.1.1.70), encoded by KDHFCO_12640.
Subsystem: L-carnitine biosynthesis

- H2O + NAD + Protocatechuatealdehyde <=> 2 H+ + NADH + Homoprotocatechuate in the cytosol. 3,4-Dihydroxyphenylacetaldehyde:NAD+ oxidoreductase (EC 1.2.1.3, 1.1.1.70), encoded by KDHFCO_12640.
Subsystem: 4-nitrotoluene degradation I

- H2O + NAD + Protocatechuatealdehyde <=> 2 H+ + NADH + Homoprotocatechuate in the cytosol. 3,4-Dihydroxyphenylacetaldehyde:NAD+ oxidoreductase (EC 1.2.1.3, 1.1.1.70), encoded by KDHFCO_12640.
Subsystem: p-cymene degradation to p-cumate

- H2O + NAD + Protocatechuatealdehyde <=> 2 H+ + NADH + Homoprotocatechuate in the cytosol. 3,4-Dihydroxyphenylacetaldehyde:NAD+ oxidoreductase (EC 1.2.1.3, 1.1.1.70), encoded by KDHFCO_12640.
Subsystem: (-)-dehydrodiconiferyl alcohol degradation

- 4-Carboxymuconolactone <=> H+ + 3-Carboxy-cis,cis-muconate in the cytosol. 2-Carboxy-2,5-dihydro-5-oxofuran-2-acetate lyase (decyclizing) (EC 5.5.1.2), encoded by KDHFCO_04125.
Subsystem: protocatechuate degradation II (ortho-cleavage pathway)

- L-Glutamate5-semialdehyde => H2O + H+ + 1-Pyrroline-5-carboxylate in the cytosol. L-glutamate 5-semialdehyde dehydratase (spontaneous), no gene assigned.
- L-Proline + Ubiquinone-8 => H+ + 1-Pyrroline-5-carboxylate + Ubiquinol-8 in the cytosol. proline oxidase (EC 1.5.1.2), encoded by KDHFCO_10730.
Subsystem: L-proline degradation I

- L-Glutamate5-semialdehyde => H2O + H+ + 1-Pyrroline-5-carboxylate in the cytosol. L-glutamate 5-semialdehyde dehydratase (spontaneous), no gene assigned.
Subsystem: ethylene biosynthesis II (microbes)

- L-Glutamate5-semialdehyde => H2O + H+ + 1-Pyrroline-5-carboxylate in the cytosol. L-glutamate 5-semialdehyde dehydratase (spontaneous), no gene assigned.
Subsystem: indolmycin biosynthesis

- H2O + Phytate => Phosphate + H+ + Inositol 1,2,3,5,6-pentakisphosphate in the cytosol. myo-inositol-hexakisphosphate 4-phosphohydrolase (EC 3.1.3.62, 3.1.3.26), encoded by KDHFCO_01915 or KDHFCO_02635.
- H2O + Phytate => Phosphate + 6 H+ + (1R,2R,3S,4R,5S,6S)-6-hydroxycyclohexane-1,2,3,4,5-pentayl pentakis(phosphate) in the cytosol. myo-inositol-hexakisphosphate 4-phosphohydrolase (EC 3.1.3.62, 3.1.3.26), encoded by KDHFCO_01915 or KDHFCO_02635.
Subsystem: phytate degradation I

- H2O + Phytate => Phosphate + H+ + Inositol 1,2,3,5,6-pentakisphosphate in the cytosol. myo-inositol-hexakisphosphate 4-phosphohydrolase (EC 3.1.3.62, 3.1.3.26), encoded by KDHFCO_01915 or KDHFCO_02635.
Subsystem: phytate degradation II

- H2O + Phytate => Phosphate + H+ + Inositol 1,2,3,5,6-pentakisphosphate in the cytosol. myo-inositol-hexakisphosphate 4-phosphohydrolase (EC 3.1.3.62, 3.1.3.26), encoded by KDHFCO_01915 or KDHFCO_02635.
Subsystem: D-myo-inositol (1,3,4)-trisphosphate biosynthesis

- H2O + Guanosine 5'-triphosphate,3'-diphosphate => Phosphate + H+ + Guanosine 3',5'-bis(diphosphate) in the cytosol. Guanosine 3'-diphosphate 5'-triphosphate 5'-phosphohydrolase (EC 3.6.1.40), no gene assigned.
Subsystem: polyphosphate metabolism

- H2O + 1,8-Diazacyclotetradecane-2,9-dione <=> N-(6-Aminohexanoyl)-6-aminohexanoate in the cytosol. 1,8-Diazacyclotetradecane-2,9-dione lactamhydrolase (EC 3.5.2.12), encoded by KDHFCO_00945.
- H2O + NADP + 6-Oxohexanoate <=> 2 H+ + NADPH + Adipate in the cytosol. 6-Oxohexanoate:NADP oxidoreductase (EC 1.2.1.4), no gene assigned.
Subsystem: nylon-6 oligomer degradation

- ATP + Toxopyrimidine => H+ + ADP + 4-Amino-5-phosphomethyl-2-methylpyrimidine in the cytosol. ATP:4-amino-5-hydroxymethyl-2-methylpyrimidine 5-phosphotransferase (EC 2.7.1.49), encoded by KDHFCO_06345.
- H+ + ATP + 4-Amino-5-phosphomethyl-2-methylpyrimidine <=> ADP + 4-Amino-2-methyl-5-diphosphomethylpyrimidine in the cytosol. ATP:4-amino-2-methyl-5-phosphomethylpyrimidine phosphotransferase (EC 2.7.4.7), encoded by KDHFCO_06345.
Subsystem: hydroxymethylpyrimidine salvage

- ATP + 6-hydroxymethyl dihydropterin => H+ + AMP + 2-Amino-4-hydroxy-6-hydroxymethyl-7-8-dihydropteridinediphosphate in the cytosol. ATP:2-amino-4-hydroxy-6-hydroxymethyl-7,8-dihydropteridine 6'-pyrophosphotransferase (EC 2.7.6.3), encoded by KDHFCO_07010.
- ATP + 2-amino-6-[1-hydroxyethyl]-7-methyl-7,8-dihydropterin => 2 H+ + AMP + [1-(2-amino-7-methyl-4-oxo-7,8-dihydro-3H-pteridin-6-yl)]ethyl diphosphate in the cytosol. 2-amino-4-hydroxy-6-hydroxymethyldihydropteridine diphosphokinase (EC 2.7.6.3), encoded by KDHFCO_07010.
Subsystem: 6-hydroxymethyl-dihydropterin diphosphate biosynthesis II (Methanocaldococcus)

- ATP + 6-hydroxymethyl dihydropterin => H+ + AMP + 2-Amino-4-hydroxy-6-hydroxymethyl-7-8-dihydropteridinediphosphate in the cytosol. ATP:2-amino-4-hydroxy-6-hydroxymethyl-7,8-dihydropteridine 6'-pyrophosphotransferase (EC 2.7.6.3), encoded by KDHFCO_07010.
- ATP + 2-amino-6-[1-hydroxyethyl]-7-methyl-7,8-dihydropterin => 2 H+ + AMP + [1-(2-amino-7-methyl-4-oxo-7,8-dihydro-3H-pteridin-6-yl)]ethyl diphosphate in the cytosol. 2-amino-4-hydroxy-6-hydroxymethyldihydropteridine diphosphokinase (EC 2.7.6.3), encoded by KDHFCO_07010.
Subsystem: 6-hydroxymethyl-dihydropterin diphosphate biosynthesis V (Pyrococcus)

- NAD + Morphine <=> H+ + NADH + Morphinone in the cytosol. morphine:NAD+ 6-oxidoreductase (EC 1.1.1.218), encoded by KDHFCO_01455 or KDHFCO_01865 or KDHFCO_06540 or KDHFCO_10675.
- NADP + Morphine <=> H+ + NADPH + Morphinone in the cytosol. morphine:NAD(P)+ 6-oxidoreductase (EC 1.1.1.218), encoded by KDHFCO_01455 or KDHFCO_01865 or KDHFCO_06540 or KDHFCO_10675.
Subsystem: morphine biosynthesis

- NAD + L-Rhamnofuranose <=> H+ + NADH + L-Rhamno-1,4-lactone in the cytosol. L-Rhamnofuranose:NAD+ 1-oxidoreductase (EC 1.1.1.173), encoded by KDHFCO_09250.
- NAD + L-Fucose <=> H+ + NADH + L-Fucono-1,5-lactone in the cytosol. L-fucose:NAD+ 1-oxidoreductase (EC 1.1.1.173), encoded by KDHFCO_09250.
Subsystem: L-rhamnose degradation II

- NAD + L-Rhamnofuranose <=> H+ + NADH + L-Rhamno-1,4-lactone in the cytosol. L-Rhamnofuranose:NAD+ 1-oxidoreductase (EC 1.1.1.173), encoded by KDHFCO_09250.
- NAD + L-Fucose <=> H+ + NADH + L-Fucono-1,5-lactone in the cytosol. L-fucose:NAD+ 1-oxidoreductase (EC 1.1.1.173), encoded by KDHFCO_09250.
Subsystem: L-rhamnose degradation III

- Acetyl-CoA + Myristoyl-CoA <=> CoA + 3-Oxopalmitoyl-CoA in the cytosol. myristoyl-CoA:acetylCoA C-myristoyltransferase (EC 2.3.1.9, 2.3.1.16), encoded by KDHFCO_04870.
Subsystem: Spodoptera littoralis pheromone biosynthesis

- O-Acetyl-L-serine + 3,4-Dihydroxypyridine <=> 2 H+ + Acetate + 3-(3,4-Dihydroxypyridin-1-yl)-L-alanine in the cytosol. O3-Acetyl-L-serine acetate-lyase (adding 3,4-dihydroxypyridin-1-yl) (EC 2.5.1.52), encoded by KDHFCO_09210.
Subsystem: mimosine biosynthesis

- 2-Oxoglutarate + N2-Succinyl-L-ornithine <=> L-Glutamate + N-Succinyl-L-glutamate 5-semialdehyde in the cytosol. N2-succinyl-L-ornithine:2-oxoglutarate 5-aminotransferase (EC 2.6.1.81), encoded by KDHFCO_09125.
Subsystem: L-arginine degradation II (AST pathway)

- S-Adenosyl-L-methionine + Zymosterol => H+ + S-Adenosyl-homocysteine + Fecosterol in the cytosol. S-Adenosyl-L-methionine:zymosterol C-methyltransferase (EC 2.1.1.41), encoded by KDHFCO_11185.
- S-Adenosyl-L-methionine + Cycloartenol => H+ + S-Adenosyl-homocysteine + 24-Methylenecycloartanol in the cytosol. rxn07312 (EC 2.1.1.41), encoded by KDHFCO_11185.
Subsystem: phytosterol biosynthesis (plants)

- S-Adenosyl-L-methionine + Zymosterol => H+ + S-Adenosyl-homocysteine + Fecosterol in the cytosol. S-Adenosyl-L-methionine:zymosterol C-methyltransferase (EC 2.1.1.41), encoded by KDHFCO_11185.
- S-Adenosyl-L-methionine + Cycloartenol => H+ + S-Adenosyl-homocysteine + 24-Methylenecycloartanol in the cytosol. rxn07312 (EC 2.1.1.41), encoded by KDHFCO_11185.
Subsystem: ergosterol biosynthesis I

- S-Adenosyl-L-methionine + Zymosterol => H+ + S-Adenosyl-homocysteine + Fecosterol in the cytosol. S-Adenosyl-L-methionine:zymosterol C-methyltransferase (EC 2.1.1.41), encoded by KDHFCO_11185.
- S-Adenosyl-L-methionine + Cycloartenol => H+ + S-Adenosyl-homocysteine + 24-Methylenecycloartanol in the cytosol. rxn07312 (EC 2.1.1.41), encoded by KDHFCO_11185.
Subsystem: 24-epi-campesterol, fucosterol, and clionasterol biosynthesis (diatoms)

- H+ + ATP + 4-Amino-5-phosphomethyl-2-methylpyrimidine <=> ADP + 4-Amino-2-methyl-5-diphosphomethylpyrimidine in the cytosol. ATP:4-amino-2-methyl-5-phosphomethylpyrimidine phosphotransferase (EC 2.7.4.7), encoded by KDHFCO_06345.
Subsystem: 4-amino-2-methyl-5-diphosphomethylpyrimidine biosynthesis

- H2O + LTD4 <=> Glycine + LTE4 in the cytosol. rxn03427 (EC 3.4.13.19), encoded by KDHFCO_01375 or KDHFCO_04935.
Subsystem: leukotriene biosynthesis

- H2O + LTD4 <=> Glycine + LTE4 in the cytosol. rxn03427 (EC 3.4.13.19), encoded by KDHFCO_01375 or KDHFCO_04935.
Subsystem: gliotoxin biosynthesis

- H2O + LTD4 <=> Glycine + LTE4 in the cytosol. rxn03427 (EC 3.4.13.19), encoded by KDHFCO_01375 or KDHFCO_04935.
Subsystem: peptido-conjugates in tissue regeneration biosynthesis

- H2O + LTD4 <=> Glycine + LTE4 in the cytosol. rxn03427 (EC 3.4.13.19), encoded by KDHFCO_01375 or KDHFCO_04935.
Subsystem: arachidonate metabolites biosynthesis

- NAD + 6-Hydroxyhexanoate <=> H+ + NADH + 6-Oxohexanoate in the cytosol. 6-Hydroxyhexanoate:NAD oxidoreductase (EC 1.1.1.258), encoded by KDHFCO_10325.
- H2O + NADP + 6-Oxohexanoate <=> 2 H+ + NADPH + Adipate in the cytosol. 6-Oxohexanoate:NADP oxidoreductase (EC 1.2.1.4), no gene assigned.
Subsystem: cyclohexanol degradation

- 4 H2O + 4 ATP + 4 L-Glutamine + Adenosyl cobyrinate diamide => 4 Phosphate + 4 H+ + 4 ADP + 4 L-Glutamate + Adenosylcobyric acid in the cytosol. adenosylcobyric acid synthase (glutamine-hydrolysing) (EC 6.3.5.10), encoded by KDHFCO_07640.
Subsystem: adenosylcobinamide-GDP biosynthesis from cobyrinate a,c-diamide

- NAD + 4-Sulfobenzyl alcohol <=> H+ + NADH + 4-Sulfobenzaldehyde in the cytosol. 4-(hydroxymethyl)benzenesulfonate:NAD+ oxidoreductase (EC 1.1.1.257), encoded by KDHFCO_08510.
- H2O + NAD + 4-Sulfobenzaldehyde <=> 2 H+ + NADH + 4-Sulfobenzoate in the cytosol. 4-formylbenzenesulfonate:NAD+ oxidoreductase (EC 1.2.1.62), encoded by KDHFCO_08510.
Subsystem: 4-toluenesulfonate degradation I